Thiamine metabolism in Desulfurivibrio alkaliphilus (strain DSM 19089 / UNIQEM U267 / AHT2)
Subsystem of Path2Models BMID000000141199, a genome-scale metabolic model of Desulfurivibrio alkaliphilus (strain DSM 19089 / UNIQEM U267 / AHT2). It holds 10 reactions and 11 genes.
The model assigns no subsystems; reactions are grouped by the KEGG pathway of their KEGG reaction, so a group may be only a fragment of its pathway. Arrows are two-way because the pipeline did not curate directions.

1. L-cysteine:[ThiI] sulfurtransferase, EC 2.8.1.7
   L-cysteine zwitterion + [Enzyme]-cysteine <=> L-alanine zwitterion + [Enzyme]-S-sulfanylcysteine  (intracellular)
   Genes: DaAHT2_0839

2. ATP:4-amino-2-methyl-5-phosphomethylpyrimidine phosphotransferase, EC 2.7.4.7
   2-Methyl-4-amino-5-hydroxymethylpyrimidine diphosphate + ADP <=> ATP + 4-amino-2-methyl-5-phosphonatomethylpyrimidine(2-)  (intracellular)
   Genes: DaAHT2_1615 or MetaCyc_GHTX_1655_MONOMER

3. ATP:4-amino-5-hydroxymethyl-2-methylpyrimidine 5-phosphotransferase, EC 2.7.1.49
   H(+) + ADP + 4-amino-2-methyl-5-phosphonatomethylpyrimidine(2-) <=> ATP + 4-amino-5-hydroxymethyl-2-methylpyrimidine  (intracellular)
   Genes: DaAHT2_1615 or MetaCyc_GHTX_1655_MONOMER

4. R03472
   4-amino-5-hydroxymethyl-2-methylpyrimidine <=> 5-amino-1-(5-phosphonato-D-ribosyl)imidazol-3-ium  (intracellular)
   Genes: DaAHT2_1551 or DaAHT2_1596

5. 2-methyl-4-amino-5-hydroxymethylpyrimidine-diphosphate:4-methyl-5-(2-phosphoethyl)-thiazole 2-methyl-4-aminopyridine-5-methenyltransferase, EC 2.5.1.3
   H(+) + 2-Methyl-4-amino-5-hydroxymethylpyrimidine diphosphate + 4-methyl-5-(2-phosphonatooxyethyl)thiazole(2-) <=> diphosphate(3-) + thiamine(1+) monophosphate(2-)  (intracellular)
   Genes: DaAHT2_1656 or MetaCyc_GHTX_1695_MONOMER

6. ATP:thiamin-phosphate phosphotransferase, EC 2.7.4.16
   ATP + thiamine(1+) monophosphate(2-) <=> ADP + Thiamine diphosphate  (intracellular)
   Genes: DaAHT2_1499 or MetaCyc_GHTX_1539_MONOMER

7. Thiamin diphosphate phosphohydrolase, EC 3.6.1.15
   H2O + Thiamine diphosphate <=> H(+) + thiamine(1+) monophosphate(2-) + phosphate  (intracellular)
   Genes: DaAHT2_1499

8. 1-Deoxy-D-xylulose-5-phosphate pyruvate-lyase (carboxylating), EC 2.2.1.7
   H(+) + pyruvate + D-glyceraldehyde 3-phosphate <=> CO(2) + 1-deoxy-D-xylulose 5-phosphate(2-)  (intracellular)
   Genes: DaAHT2_1033 or MetaCyc_GHTX_1058_MONOMER

9. 2-(2-carboxy-4-methylthiazol-5-yl)ethyl phosphate isomerase, EC 5.3.99.10
   2-(2-carboxy-4-methylthiazol-5-yl)ethyl phosphate <=> (R,Z)- 2-(2-carboxy-4-methylthiazol-5(2H)-ylidene)ethyl phosphate  (intracellular)

10. ATP:4-methyl-5-(2-hydroxyethyl)-thiazole 2-phosphotransferase, EC 2.7.1.50
   H(+) + ADP + 4-methyl-5-(2-phosphonatooxyethyl)thiazole(2-) <=> ATP + 5-(2-hydroxyethyl)-4-methylthiazole  (intracellular)
   Genes: MetaCyc_GHTX_1695_MONOMER

Genes: DaAHT2_1499, MetaCyc_GHTX_1539_MONOMER, DaAHT2_0839, DaAHT2_1551, DaAHT2_1596, DaAHT2_1615, MetaCyc_GHTX_1655_MONOMER, DaAHT2_1656, MetaCyc_GHTX_1695_MONOMER, DaAHT2_1033, MetaCyc_GHTX_1058_MONOMER